2702.107 (emmamglass/Gardnerella_Pangenome): genome-scale metabolic model of Gardnerella vaginalis
File 2702.107.sbml in the GitHub repository emmamglass/Gardnerella_Pangenome.

The model has 810 reactions, 898 metabolites and 508 genes. Metabolites by compartment: cytosol 851, extracellular 47.
The model file names no subsystems; reactions are grouped by the subsystem or pathway that their identifiers have in BiGG, VMH, KEGG or MetaCyc, so a group may be only a fragment of its pathway.

Subsystems (reactions, genes):
- Reactions with no subsystem: 107, 72
- Purine metabolism: 67, 75
- Exchange and demand reactions: 48, 0
- Transport: 45, 0
- Pyrimidine metabolism: 40, 54
- Fatty acid biosynthesis: 36, 6
- Glycolysis / Gluconeogenesis: 20, 32
- Metabolism of xenobiotics by cytochrome P450: 20, 2
- Aminoacyl-tRNA biosynthesis: 19, 23
- Pentose phosphate pathway: 17, 23
- Arginine and proline metabolism: 16, 13
- Starch and sucrose metabolism: 15, 21
- Cysteine and methionine metabolism: 15, 19
- Amino sugar and nucleotide sugar metabolism: 14, 14
- One carbon pool by folate: 14, 9
- Nicotinate and nicotinamide metabolism: 13, 15
- Porphyrin and chlorophyll metabolism: 12, 12
- Phenylalanine, tyrosine and tryptophan biosynthesis: 12, 12
- Glycine, serine and threonine metabolism: 11, 12
- Folate biosynthesis: 11, 6
- Biosynthesis of unsaturated fatty acids: 11, 2
- Alanine, aspartate and glutamate metabolism: 10, 13
- Terpenoid backbone biosynthesis: 9, 7
- Thiamine metabolism: 9, 8
- Glycerophospholipid metabolism: 8, 6
- Peptidoglycan biosynthesis: 8, 12
- Galactose metabolism: 8, 19
- Glycerolipid metabolism: 7, 9
- Pantothenate and CoA biosynthesis: 7, 6
- Drug metabolism - other enzymes: 7, 6
- Ubiquinone and other terpenoid-quinone biosynthesis: 7, 4
- Fructose and mannose metabolism: 7, 7
- Pentose and glucuronate interconversions: 7, 7
- Selenocompound metabolism: 6, 16
- Phenylalanine metabolism: 6, 10
- Streptomycin biosynthesis: 6, 11
- Propanoate metabolism: 5, 6
- Tyrosine metabolism: 5, 5
- Aminobenzoate degradation: 4, 5
- Riboflavin metabolism: 4, 3
- Inositol phosphate metabolism: 4, 1
- Valine, leucine and isoleucine degradation: 4, 3
- Vitamin B6 metabolism: 4, 4
- Pyruvate metabolism: 4, 4
- Drug metabolism - cytochrome P450: 4, 2
- Limonene and pinene degradation: 4, 1
- Primary bile acid biosynthesis: 4, 1
- Fatty acid elongation: 3, 2
- Tryptophan metabolism: 3, 3
- D-Glutamine and D-glutamate metabolism: 3, 4
- Lysine biosynthesis: 3, 6
- Methane metabolism: 3, 3
- Glyoxylate and dicarboxylate metabolism: 3, 4
- Sphingolipid metabolism: 3, 7
- Carbon fixation in photosynthetic organisms: 3, 3
- Nitrogen metabolism: 3, 5
- Valine, leucine and isoleucine biosynthesis: 3, 3
- Biotin metabolism: 2, 2
- D-Alanine metabolism: 2, 4
- Fatty Acid Degradation: 2, 3
- Citrate cycle (TCA cycle): 2, 3
- Glutathione metabolism: 2, 1
- ribose phosphorylation: 2, 1
- Cyanoamino acid metabolism: 2, 2
- Taurine and hypotaurine metabolism: 2, 2
- Chloroalkane and chloroalkene degradation: 2, 3
- Naphthalene degradation: 2, 2
- Butanoate metabolism: 2, 2
- Styrene degradation: 1, 2
- Ascorbate and aldarate metabolism: 1, 1
- S-methyl-5'-thioadenosine degradation III: 1, 1
- Steroid hormone biosynthesis: 1, 1
- Phenylpropanoid biosynthesis: 1, 2
- Biosynthesis of ansamycins: 1, 1
- phenazine-1-carboxylate biosynthesis: 1, 1
- Sulfur metabolism: 1, 1
- enterobacterial common antigen biosynthesis: 1, 1
- Glycosphingolipid biosynthesis - ganglio series: 1, 4
- Histidine metabolism: 1, 1
- Caprolactam degradation: 1, 1
- lactose degradation II: 1, 4
- Retinol metabolism: 1, 1
- superpathway of seleno-compound metabolism: 1, 2
- Nitrotoluene degradation: 1, 1
- Zeatin biosynthesis: 1, 1
- glycerol degradation V: 1, 1
- cyanate degradation: 1, 1
- molybdenum cofactor biosynthesis: 1, 3
- Chlorocyclohexane and chlorobenzene degradation: 1, 1
- Butirosin and neomycin biosynthesis: 1, 1
- base-degraded thiamine salvage: 1, 1
- Synthesis and degradation of ketone bodies: 1, 1
- archaetidylserine and archaetidylethanolamine biosynthesis: 1, 0
- assimilatory sulfate reduction II: 1, 0
- indolmycin biosynthesis: 1, 0
- superpathway of indole-3-acetate conjugate biosynthesis: 1, 0
- superpathway of chorismate metabolism: 1, 0
- Steroid biosynthesis: 1, 0
- hydrogen sulfide biosynthesis II (mammalian): 1, 0
- superpathway of coenzyme A biosynthesis III (mammals): 1, 0
- lovastatin biosynthesis: 1, 0
- hydrogen production I: 1, 0
- iron reduction and absorption: 1, 0
- nitrogen fixation I (ferredoxin): 1, 0
- 6'-dechloromelleolide F biosynthesis: 1, 0

Biomass reaction Biomass Reaction: 0.4 Protein biosynthesis + 0.15 RNA transcription + 0.05 DNA replication + 0.05 Lipid + 0.2 Cofactor Pool + 20 H2O + 20 ATP => Biomass + 20 ADP + 20 Phosphate